Cardiolipin Biosynthesis CL(i-13:0/a-25:0/i-14:0/i-16:0)[rac] (SMP0427625)

Organism: Mus musculus
Category: Metabolite Pathway / Metabolic

Description:
Cardiolipin (CL) is an important component of the inner mitochondrial membrane where it constitutes about 20% of the total lipid composition. It is essential for the optimal function of numerous enzymes that are involved in mitochondrial energy metabolism (Wikipedia). Cardiolipin biosynthesis occurs mainly in the mitochondria, but there also exists an alternative synthesis route for CDP-diacylglycerol that takes place in the endoplasmic reticulum. This second route may supplement this pathway. All membrane-localized enzymes are coloured dark green in the image. First, dihydroxyacetone phosphate (or glycerone phosphate) from glycolysis is used by the cytosolic enzyme glycerol-3-phosphate dehydrogenase [NAD(+)] to synthesize sn-glycerol 3-phosphate. Second, the mitochondrial outer membrane enzyme glycerol-3-phosphate acyltransferase esterifies an acyl-group to the sn-1 position of sn-glycerol 3-phosphate to form 1-acyl-sn-glycerol 3-phosphate (lysophosphatidic acid or LPA). Third, the enzyme 1-acyl-sn-glycerol-3-phosphate acyltransferase converts LPA into phosphatidic acid (PA or 1,2-diacyl-sn-glycerol 3-phosphate) by esterifying an acyl-group to the sn-2 position of the glycerol backbone. PA is then transferred to the inner mitochondrial membrane to continue cardiolipin synthesis. Fourth, magnesium-dependent phosphatidate cytidylyltransferase catalyzes the conversion of PA into CDP-diacylglycerol. Fifth, CDP-diacylglycerol--glycerol-3-phosphate 3-phosphatidyltransferase synthesizes phosphatidylglycerophosphate (PGP). Sixth, phosphatidylglycerophosphatase and protein-tyrosine phosphatase dephosphorylates PGP to form phosphatidylglycerol (PG). Last, cardiolipin synthase catalyzes the synthesis of cardiolipin by transferring a phosphatidyl group from a second CDP-diacylglycerol to PG. It requires a divalent metal cation cofactor.

References:
PMID 3027100, PMID 3755721, PMID 3015943, PMID 1721057, PMID 16682971, PMID 16141072